Folate biosynthesis - Paenibacillus polymyxa E681
KEGG pathway ppy00790
Organism: Paenibacillus polymyxa E681 (Prokaryotes > Bacteria > Bacilli > Paenibacillus)
Projected from a reference pathway through KEGG orthologs, so not all of it need apply to this organism.
Class: Metabolism > Metabolism of cofactors and vitamins

## Tetrahydrofolate biosynthesis, GTP => THF (module M00126, complete in this genome)
1. GTP => Formamidopyrimidine nucleoside triphosphate. GTP + H2O <=> Formamidopyrimidine nucleoside triphosphate (R00428, EC 3.5.4.16). Catalysed by GTP cyclohydrolase IA: PPE_00706.
2. Formamidopyrimidine nucleoside triphosphate => 2,5-Diaminopyrimidine nucleoside triphosphate. Formamidopyrimidine nucleoside triphosphate + H2O <=> 2,5-Diaminopyrimidine nucleoside triphosphate + Formate (R05046, EC 3.5.4.16). Catalysed by GTP cyclohydrolase IA: PPE_00706.
3. 2,5-Diaminopyrimidine nucleoside triphosphate <=> 2,5-Diamino-6-(5'-triphosphoryl-3',4'-trihydroxy-2'-oxopentyl)-amino-4-oxopyrimidine (R05048, EC 3.5.4.16). Catalysed by GTP cyclohydrolase IA: PPE_00706.
4. 2,5-Diamino-6-(5'-triphosphoryl-3',4'-trihydroxy-2'-oxopentyl)-amino-4-oxopyrimidine => 7,8-Dihydroneopterin 3'-triphosphate. 7,8-Dihydroneopterin 3'-triphosphate + H2O <=> 2,5-Diamino-6-(5'-triphosphoryl-3',4'-trihydroxy-2'-oxopentyl)-amino-4-oxopyrimidine (R04639, EC 3.5.4.16). Catalysed by GTP cyclohydrolase IA: PPE_00706.
5. 7,8-Dihydroneopterin 3'-triphosphate => Dihydroneopterin phosphate. Reaction R04638. No gene is listed for this step.
6. Dihydroneopterin phosphate => 7,8-Dihydroneopterin. Reaction R04621. No gene is listed for this step.
  Alternative to steps 5-6: 7,8-Dihydroneopterin 3'-triphosphate => 7,8-Dihydroneopterin. 7,8-Dihydroneopterin 3'-triphosphate + 3 H2O <=> 7,8-Dihydroneopterin + 3 Orthophosphate (R04620, EC 3.1.3.1). Catalysed by alkaline phosphatase: PPE_01311.
7. 7,8-Dihydroneopterin => 6-(Hydroxymethyl)-7,8-dihydropterin. 7,8-Dihydroneopterin <=> Glycolaldehyde + 6-(Hydroxymethyl)-7,8-dihydropterin (R03504, EC 4.1.2.25). Catalysed by 7,8-dihydroneopterin aldolase/epimerase/oxygenase: PPE_00069.
8. 6-(Hydroxymethyl)-7,8-dihydropterin => 6-Hydroxymethyl-7,8-dihydropterin diphosphate. ATP + 6-(Hydroxymethyl)-7,8-dihydropterin <=> AMP + 6-Hydroxymethyl-7,8-dihydropterin diphosphate (R03503, EC 2.7.6.3). Catalysed by 2-amino-4-hydroxy-6-hydroxymethyldihydropteridine diphosphokinase: PPE_00070.
9. From the product of step 7: 6-(Hydroxymethyl)-7,8-dihydropterin => Dihydropteroate. 6-(Hydroxymethyl)-7,8-dihydropterin + 4-Aminobenzoate <=> Dihydropteroate + H2O (R03066, EC 2.5.1.15). Catalysed by dihydropteroate synthase: PPE_00068.
10. From the product of step 8: 6-Hydroxymethyl-7,8-dihydropterin diphosphate => Dihydropteroate. 6-Hydroxymethyl-7,8-dihydropterin diphosphate + 4-Aminobenzoate <=> Diphosphate + Dihydropteroate (R03067, EC 2.5.1.15). Catalysed by dihydropteroate synthase: PPE_00068.
11. Dihydropteroate => Dihydrofolate. ATP + Dihydropteroate + L-Glutamate <=> ADP + Orthophosphate + Dihydrofolate (R02237, EC 6.3.2.12, 6.3.2.17). Catalysed by dihydrofolate synthase / folylpolyglutamate synthase: PPE_03672.
12. Dihydrofolate <=> Tetrahydrofolate. Tetrahydrofolate + NAD+ <=> Dihydrofolate + NADH + H+ (R00936, EC 1.5.1.3). Catalysed by dihydrofolate reductase: PPE_02527. Alternatively: Tetrahydrofolate + NADP+ <=> Dihydrofolate + NADPH + H+ (R00939, EC 1.5.1.3). Catalysed by dihydrofolate reductase: PPE_02527.

## PreQ1 biosynthesis, GTP => 7-Aminomethyl-7-deazaguanine (module M00988, complete in this genome)
1. GTP => Formamidopyrimidine nucleoside triphosphate. Reaction R00428 (PPE_00706), as in step 1 of module M00126.
2. Formamidopyrimidine nucleoside triphosphate => 2,5-Diaminopyrimidine nucleoside triphosphate. Reaction R05046 (PPE_00706), as in step 2 of module M00126.
3. 2,5-Diaminopyrimidine nucleoside triphosphate => 2,5-Diamino-6-(5'-triphosphoryl-3',4'-trihydroxy-2'-oxopentyl)-amino-4-oxopyrimidine. Reaction R05048 (PPE_00706), as in step 3 of module M00126.
4. 2,5-Diamino-6-(5'-triphosphoryl-3',4'-trihydroxy-2'-oxopentyl)-amino-4-oxopyrimidine => 7,8-Dihydroneopterin 3'-triphosphate. Reaction R04639 (PPE_00706), as in step 4 of module M00126.
5. 7,8-Dihydroneopterin 3'-triphosphate => 6-Carboxy-5,6,7,8-tetrahydropterin. 7,8-Dihydroneopterin 3'-triphosphate + H2O <=> 6-Carboxy-5,6,7,8-tetrahydropterin + Acetaldehyde + Triphosphate (R09959, EC 4.1.2.50). Catalysed by 6-pyruvoyltetrahydropterin/6-carboxytetrahydropterin synthase: PPE_01079.
6. 6-Carboxy-5,6,7,8-tetrahydropterin => 7-Carboxy-7-carbaguanine. 6-Carboxy-5,6,7,8-tetrahydropterin <=> 7-Carboxy-7-carbaguanine + Ammonia (R10002, EC 4.3.99.3). Catalysed by 7-carboxy-7-deazaguanine synthase: PPE_01078.
7. 7-Carboxy-7-carbaguanine => 7-Cyano-7-carbaguanine. 2 ATP + Ammonia + 7-Carboxy-7-carbaguanine <=> 2 AMP + 2 Diphosphate + 7-Cyano-7-carbaguanine (R09978, EC 6.3.4.20). Catalysed by 7-cyano-7-deazaguanine synthase: PPE_01080.
8. 7-Cyano-7-carbaguanine => 7-Aminomethyl-7-carbaguanine. 7-Aminomethyl-7-carbaguanine + 2 NADP+ <=> 7-Cyano-7-carbaguanine + 2 NADPH + 2 H+ (R07605, EC 1.7.1.13). Catalysed by 7-cyano-7-deazaguanine reductase: PPE_01077.

## Molybdenum cofactor biosynthesis, GTP => molybdenum cofactor (module M00880, complete in this genome)
1. GTP => (8S)-3',8-Cyclo-7,8-dihydroguanosine 5'-triphosphate. GTP + S-Adenosyl-L-methionine + Reduced acceptor <=> (8S)-3',8-Cyclo-7,8-dihydroguanosine 5'-triphosphate + 5'-Deoxyadenosine + L-Methionine + Acceptor (R09394, EC 4.1.99.22). Catalysed by GTP 3',8-cyclase: PPE_03285, PPE_03376.
2. (8S)-3',8-Cyclo-7,8-dihydroguanosine 5'-triphosphate => Precursor Z. (8S)-3',8-Cyclo-7,8-dihydroguanosine 5'-triphosphate + H2O <=> Precursor Z + Diphosphate (R11372, EC 4.6.1.17). Catalysed by cyclic pyranopterin monophosphate synthase: PPE_01183.
3. Precursor Z => Molybdopterin. Precursor Z + 2 Thiocarboxy-[sulfur-carrier protein] <=> Molybdopterin + 2 Sulfur-carrier protein (R09395, EC 2.8.1.12). Catalysed by molybdopterin synthase catalytic subunit: PPE_03378; MoaE-MoaD fusion protein: PPE_03282.
4. Molybdopterin => Adenylated molybdopterin. ATP + Molybdopterin <=> Diphosphate + Adenylated molybdopterin (R09726, EC 2.7.7.75). Catalysed by molybdopterin adenylyltransferase: PPE_01974; molybdopterin adenylyltransferase: PPE_01184.
5. Adenylated molybdopterin => Molybdoenzyme molybdenum cofactor. Adenylated molybdopterin + Molybdate <=> Molybdoenzyme molybdenum cofactor + AMP + H2O (R09735, EC 2.10.1.1). Catalysed by molybdopterin molybdotransferase: PPE_02499.

## Further reactions
  GTP => 2,5-Diamino-6-(5-phospho-D-ribosylamino)pyrimidin-4(3H)-one. GTP + 4 H2O <=> Formate + 2,5-Diamino-6-(5-phospho-D-ribosylamino)pyrimidin-4(3H)-one + 2 Orthophosphate (R00425, EC 3.5.4.25). Catalysed by GTP cyclohydrolase II: PPE_04137.
  7,8-Dihydroneopterin 3'-triphosphate => 6-Pyruvoyltetrahydropterin. 7,8-Dihydroneopterin 3'-triphosphate <=> 6-Pyruvoyltetrahydropterin + Triphosphate (R04286, EC 4.2.3.12). Catalysed by 6-pyruvoyltetrahydropterin/6-carboxytetrahydropterin synthase: PPE_01079.
  7,8-Dihydroneopterin => 7,8-Dihydroxanthopterin. 7,8-Dihydroneopterin + Oxygen <=> 7,8-Dihydroxanthopterin + Formate + Glycolaldehyde (R11037, EC 1.13.11.81). Catalysed by 7,8-dihydroneopterin aldolase/epimerase/oxygenase: PPE_00069.
  7,8-Dihydroneopterin <=> 7,8-Dihydromonapterin (R11073, EC 5.1.99.8). Catalysed by 7,8-dihydroneopterin aldolase/epimerase/oxygenase: PPE_00069.
  Dihydrofolate <=> Folate. Dihydrofolate + NAD+ <=> Folate + NADH + H+ (R02235, EC 1.5.1.3). Catalysed by dihydrofolate reductase: PPE_02527.
  Folate => Tetrahydrofolate. Tetrahydrofolate + 2 NAD+ <=> Folate + 2 NADH + 2 H+ (R00937, EC 1.5.1.3). Catalysed by dihydrofolate reductase: PPE_02527.
  Tetrahydrofolate <=> THF-L-glutamate. ATP + Tetrahydrofolate + L-Glutamate <=> ADP + Orthophosphate + THF-L-glutamate (R00942, EC 6.3.2.17). Catalysed by dihydrofolate synthase / folylpolyglutamate synthase: PPE_03672.
  Folate => Tetrahydrofolate. Tetrahydrofolate + 2 NADP+ <=> Folate + 2 NADPH + 2 H+ (R00940, EC 1.5.1.3). Catalysed by dihydrofolate reductase: PPE_02527.
  Dihydrofolate <=> Folate. Dihydrofolate + NADP+ <=> Folate + NADPH + H+ (R02236, EC 1.5.1.3). Catalysed by dihydrofolate reductase: PPE_02527.
  4a-Hydroxytetrahydrobiopterin => Dihydrobiopterin. 4a-Hydroxytetrahydrobiopterin <=> Dihydrobiopterin + H2O (R04734, EC 4.2.1.96). Catalysed by 4a-hydroxytetrahydrobiopterin dehydratase: PPE_00104.
  7,8-Dihydrobiopterin => Tetrahydrobiopterin. Tetrahydrobiopterin + NADP+ <=> 7,8-Dihydrobiopterin + NADPH + H+ (R11765, EC 1.5.1.3). Catalysed by dihydrofolate reductase: PPE_02527.
  Molybdoenzyme molybdenum cofactor => Guanylyl molybdenum cofactor. Molybdoenzyme molybdenum cofactor + GTP <=> Guanylyl molybdenum cofactor + Diphosphate (R11581, EC 2.7.7.77). Catalysed by molybdenum cofactor guanylyltransferase: PPE_04491.
  4-Amino-4-deoxychorismate => 4-Aminobenzoate. 4-Amino-4-deoxychorismate <=> 4-Aminobenzoate + Pyruvate (R05553, EC 4.1.3.38). Catalysed by 4-amino-4-deoxychorismate lyase: PPE_00067.
  Chorismate => 4-Amino-4-deoxychorismate. Chorismate + 2 L-Glutamine + H2O <=> 4-Amino-4-deoxychorismate + 2 L-Glutamate + Ammonia (R12939, EC 2.6.1.123). Catalysed by 4-amino-4-deoxychorismate synthase (2-amino-4-deoxychorismate-forming) component II: PPE_00066; 4-amino-4-deoxychorismate synthase (2-amino-4-deoxychorismate-forming) component I: PPE_00065.
  THF-polyglutamate <=> THF-polyglutamate. ATP + THF-polyglutamate(n) + L-Glutamate <=> ADP + Orthophosphate + THF-polyglutamate(n+1) (R04241, EC 6.3.2.17). Catalysed by dihydrofolate synthase / folylpolyglutamate synthase: PPE_03672.

## Compounds on the reference map, across all species
GTP; Tetrahydrofolate; 5-Phospho-alpha-D-ribose 1-diphosphate; 4-Hydroxybenzoate; Chorismate; Glycolaldehyde; Dihydrobiopterin; Tetrahydrobiopterin; Dihydrofolate; Folate; 4-Aminobenzoate; Sepiapterin; Dihydropteroate; 5,6,7,8-Tetrahydromethanopterin; 6-(Hydroxymethyl)-7,8-dihydropterin; 2,5-Diamino-6-(5-phospho-D-ribosylamino)pyrimidin-4(3H)-one; Pyrimidodiazepine; 7,8-Dihydrobiopterin; THF-polyglutamate; 6-Pyruvoyltetrahydropterin; 6-Lactoyl-5,6,7,8-tetrahydropterin; 6-Hydroxymethyl-7,8-dihydropterin diphosphate; 7,8-Dihydroneopterin; 7,8-Dihydroneopterin 3'-triphosphate; Formamidopyrimidine nucleoside triphosphate; 2,5-Diaminopyrimidine nucleoside triphosphate; Molybdopterin; Dihydroneopterin phosphate; Neopterin; 7,8-Dihydromethanopterin; 2,5-Diamino-6-(5'-triphosphoryl-3',4'-trihydroxy-2'-oxopentyl)-amino-4-oxopyrimidine; Biopterin; THF-L-glutamate; 4-Amino-4-deoxychorismate; 4a-Hydroxytetrahydrobiopterin; 7-Cyano-7-carbaguanine; 7-Aminomethyl-7-carbaguanine; Molybdoenzyme molybdenum cofactor; Precursor Z; Tetrahydrosarcinapterin; Adenylated molybdopterin; Guanylyl molybdenum cofactor; 6-Carboxy-5,6,7,8-tetrahydropterin; 7-Carboxy-7-carbaguanine; L-threo-Tetrahydrobiopterin; 4-(beta-D-Ribofuranosyl)aniline 5'-phosphate; N-[(7,8-Dihydropterin-6-yl)methyl]-4-(beta-D-ribofuranosyl)aniline 5'-phosphate; 7,8-Dihydroneopterin 2'-phosphate; 7,8-Dihydroneopterin 2',3'-cyclic phosphate; 5,6,7,8-Tetrahydromonapterin; 7,8-Dihydromonapterin; 7,8-Dihydroxanthopterin; 7,8-Dihydromonapterin 3'-triphosphate; 4-(beta-D-Ribofuranosyl)phenol 5'-phosphate; (8S)-3',8-Cyclo-7,8-dihydroguanosine 5'-triphosphate; Cytidylyl molybdenum cofactor; Thio-molybdenum cofactor; 6-(1'-Hydroxy-2'-oxopropyl)-tetrahydropterin

## Modules complete in this genome
  Tetrahydrofolate biosynthesis, GTP => THF (M00126)
  Molybdenum cofactor biosynthesis, GTP => molybdenum cofactor (M00880)
  PreQ1 biosynthesis, GTP => 7-Aminomethyl-7-deazaguanine (M00988)

## Related pathways
  Purine metabolism; Benzoate degradation; Phenylalanine, tyrosine and tryptophan biosynthesis; One carbon pool by folate; Methane metabolism
